# Metabolic pathways - Endozoicomonas montiporae (part 2 of 8)
KEGG pathway emp01100
Organism: Endozoicomonas montiporae (Prokaryotes > Bacteria > other Gammaproteobacteria > Endozoicomonas)
The steps and any description are KEGG's general ones. This genome's genes are matched to them by orthology.

[Lysine biosynthesis, succinyl-DAP pathway, aspartate => lysine (module M00016, complete in this genome)]
Step 9: meso-2,6-Diaminoheptanedioate <=> L-Lysine. meso-2,6-Diaminoheptanedioate <=> L-Lysine + CO2 (R00451, EC 4.1.1.20). Catalysed by diaminopimelate decarboxylase: lysA1 (EZMO1_0454), lysA2 (EZMO1_4659).

[Histidine biosynthesis, PRPP => histidine (module M00026, complete in this genome)]
Step 1: 5-Phospho-alpha-D-ribose 1-diphosphate <=> 1-(5-Phospho-D-ribosyl)-ATP. 1-(5-Phospho-D-ribosyl)-ATP + Diphosphate <=> ATP + 5-Phospho-alpha-D-ribose 1-diphosphate (R01071, EC 2.4.2.17). Catalysed by ATP phosphoribosyltransferase: his1 (EZMO1_4105); ATP phosphoribosyltransferase regulatory subunit: hisZ (EZMO1_0502).
Step 2: 1-(5-Phospho-D-ribosyl)-ATP <=> Phosphoribosyl-AMP. 1-(5-Phospho-D-ribosyl)-ATP + H2O <=> Phosphoribosyl-AMP + Diphosphate (R04035, EC 3.6.1.31). Catalysed by phosphoribosyl-ATP pyrophosphohydrolase: hisE (EZMO1_3951).
Step 3: Phosphoribosyl-AMP <=> 5-(5-Phospho-D-ribosylaminoformimino)-1-(5-phosphoribosyl)-imidazole-4-carboxamide. Phosphoribosyl-AMP + H2O <=> 5-(5-Phospho-D-ribosylaminoformimino)-1-(5-phosphoribosyl)-imidazole-4-carboxamide (R04037, EC 3.5.4.19). Catalysed by phosphoribosyl-AMP cyclohydrolase: hisI (EZMO1_3952).
Step 4: 5-(5-Phospho-D-ribosylaminoformimino)-1-(5-phosphoribosyl)-imidazole-4-carboxamide <=> N-(5'-Phospho-D-1'-ribulosylformimino)-5-amino-1-(5''-phospho-D-ribosyl)-4-imidazolecarboxamide (R04640, EC 5.3.1.16). Catalysed by phosphoribosylformimino-5-aminoimidazole carboxamide ribotide isomerase: hisA (EZMO1_1099).
Step 5: N-(5'-Phospho-D-1'-ribulosylformimino)-5-amino-1-(5''-phospho-D-ribosyl)-4-imidazolecarboxamide <=> D-erythro-1-(Imidazol-4-yl)glycerol 3-phosphate. N-(5'-Phospho-D-1'-ribulosylformimino)-5-amino-1-(5''-phospho-D-ribosyl)-4-imidazolecarboxamide + L-Glutamine <=> D-erythro-1-(Imidazol-4-yl)glycerol 3-phosphate + 1-(5'-Phosphoribosyl)-5-amino-4-imidazolecarboxamide + L-Glutamate (R04558, EC 4.3.2.10). Catalysed by imidazole glycerol-phosphate synthase subunit HisF: hisF (EZMO1_4878); imidazole glycerol-phosphate synthase subunit HisH: hisH (EZMO1_4880).
Step 6: D-erythro-1-(Imidazol-4-yl)glycerol 3-phosphate <=> 3-(Imidazol-4-yl)-2-oxopropyl phosphate. D-erythro-1-(Imidazol-4-yl)glycerol 3-phosphate <=> 3-(Imidazol-4-yl)-2-oxopropyl phosphate + H2O (R03457, EC 4.2.1.19). Catalysed by imidazoleglycerol-phosphate dehydratase: hisB (EZMO1_4881).
Step 7: 3-(Imidazol-4-yl)-2-oxopropyl phosphate <=> L-Histidinol phosphate. L-Histidinol phosphate + 2-Oxoglutarate <=> 3-(Imidazol-4-yl)-2-oxopropyl phosphate + L-Glutamate (R03243, EC 2.6.1.9). Catalysed by histidinol-phosphate aminotransferase: hisC1 (EZMO1_2733), hisC2 (EZMO1_4612).
Step 8: L-Histidinol phosphate <=> L-Histidinol. Reaction R03013. No gene is listed for this step.
Step 9: L-Histidinol <=> L-Histidinal. L-Histidinol + NAD+ <=> L-Histidinal + NADH + H+ (R03012, EC 1.1.1.23). Catalysed by histidinol dehydrogenase: hisD (EZMO1_4104).
Step 10: L-Histidinal <=> L-Histidine. L-Histidinal + H2O + NAD+ <=> L-Histidine + NADH + H+ (R01163, EC 1.1.1.23). Catalysed by histidinol dehydrogenase: hisD.

[Menaquinone biosynthesis, chorismate (+ polyprenyl-PP) => menaquinol (module M00116, complete in this genome)]
Step 1: Chorismate <=> Isochorismate (R01717, EC 5.4.4.2). Catalysed by menaquinone-specific isochorismate synthase: menF (EZMO1_3283).
Step 2: Isochorismate <=> 2-Succinyl-5-enolpyruvyl-6-hydroxy-3-cyclohexene-1-carboxylate. Isochorismate + 2-Oxoglutarate <=> 2-Succinyl-5-enolpyruvyl-6-hydroxy-3-cyclohexene-1-carboxylate + CO2 (R08165, EC 2.2.1.9). Catalysed by 2-succinyl-5-enolpyruvyl-6-hydroxy-3-cyclohexene-1-carboxylate synthase: menD (EZMO1_3282).
Step 3: 2-Succinyl-5-enolpyruvyl-6-hydroxy-3-cyclohexene-1-carboxylate <=> (1R,6R)-6-Hydroxy-2-succinylcyclohexa-2,4-diene-1-carboxylate. 2-Succinyl-5-enolpyruvyl-6-hydroxy-3-cyclohexene-1-carboxylate <=> (1R,6R)-6-Hydroxy-2-succinylcyclohexa-2,4-diene-1-carboxylate + Pyruvate (R08166, EC 4.2.99.20). Catalysed by 2-succinyl-6-hydroxy-2,4-cyclohexadiene-1-carboxylate synthase: menH (EZMO1_3281).
Step 4: (1R,6R)-6-Hydroxy-2-succinylcyclohexa-2,4-diene-1-carboxylate <=> 2-Succinylbenzoate. 2-Succinylbenzoate + H2O <=> (1R,6R)-6-Hydroxy-2-succinylcyclohexa-2,4-diene-1-carboxylate (R04031, EC 4.2.1.113). Catalysed by o-succinylbenzoate synthase: menC (EZMO1_3280).
Step 5: 2-Succinylbenzoate <=> 2-Succinylbenzoyl-CoA. ATP + 2-Succinylbenzoate + CoA <=> AMP + Diphosphate + 2-Succinylbenzoyl-CoA (R04030, EC 6.2.1.26). Catalysed by o-succinylbenzoate---CoA ligase: menE (EZMO1_3279).
Step 6: 2-Succinylbenzoyl-CoA <=> 1,4-Dihydroxy-2-naphthoyl-CoA. 2-Succinylbenzoyl-CoA <=> 1,4-Dihydroxy-2-naphthoyl-CoA + H2O (R07263, EC 4.1.3.36). Catalysed by naphthoate synthase: menB (EZMO1_2677).
Step 7: 1,4-Dihydroxy-2-naphthoyl-CoA <=> 1,4-Dihydroxy-2-naphthoate. 1,4-Dihydroxy-2-naphthoyl-CoA + H2O <=> 1,4-Dihydroxy-2-naphthoate + CoA (R07262, EC 3.1.2.28). Catalysed by 1,4-dihydroxy-2-naphthoyl-CoA hydrolase: menI (EZMO1_4617).
Step 8: 1,4-Dihydroxy-2-naphthoate + all-trans-Polyprenyl diphosphate <=> Demethylmenaquinol. all-trans-Polyprenyl diphosphate + 1,4-Dihydroxy-2-naphthoate <=> Demethylmenaquinol + Diphosphate + CO2 (R10757, EC 2.5.1.74). Catalysed by 1,4-dihydroxy-2-naphthoate polyprenyltransferase: menA (EZMO1_1658).
Step 9: Demethylmenaquinol <=> Menaquinol. Demethylmenaquinol + S-Adenosyl-L-methionine <=> Menaquinol + S-Adenosyl-L-homocysteine (R09736, EC 2.1.1.163). Catalysed by demethylmenaquinone methyltransferase / 2-methoxy-6-polyprenyl-1,4-benzoquinol methylase: ubiE2 (EZMO1_3955).

[Ubiquinone biosynthesis, prokaryotes, chorismate (+ polyprenyl-PP) => ubiquinol (module M00117, complete in this genome)]
Step 1: Chorismate <=> 4-Hydroxybenzoate. 4-Hydroxybenzoate + Pyruvate <=> Chorismate (R01302, EC 4.1.3.40). Catalysed by chorismate lyase: ubiC (EZMO1_4798).
Step 2: 4-Hydroxybenzoate + all-trans-Polyprenyl diphosphate <=> 4-Hydroxy-3-polyprenylbenzoate. all-trans-Polyprenyl diphosphate + 4-Hydroxybenzoate <=> 4-Hydroxy-3-polyprenylbenzoate + Diphosphate (R05000, EC 2.5.1.39). Catalysed by 4-hydroxybenzoate polyprenyltransferase: ubiA (EZMO1_4799).
Step 3: 4-Hydroxy-3-polyprenylbenzoate <=> 2-Polyprenylphenol. 2-Polyprenylphenol + CO2 <=> 4-Hydroxy-3-polyprenylbenzoate (R04985, EC 4.1.1.98). Catalysed by 4-hydroxy-3-polyprenylbenzoate decarboxylase: ubiD (EZMO1_0118); flavin prenyltransferase: ubiX (EZMO1_0911).
Step 4: 2-Polyprenylphenol <=> 2-Polyprenyl-6-hydroxyphenol. 2-Polyprenylphenol + NADPH + H+ + Oxygen <=> 2-Polyprenyl-6-hydroxyphenol + NADP+ + H2O (R08768, EC 1.14.13.240). Catalysed by 2-polyprenylphenol 6-hydroxylase: ubiI (EZMO1_4499).
Step 5: 2-Polyprenyl-6-hydroxyphenol <=> 2-Polyprenyl-6-methoxyphenol. 2-Polyprenyl-6-hydroxyphenol + S-Adenosyl-L-methionine <=> 2-Polyprenyl-6-methoxyphenol + S-Adenosyl-L-homocysteine (R08769, EC 2.1.1.222). Catalysed by 2-polyprenyl-6-hydroxyphenyl methylase / 3-demethylubiquinone-9 3-methyltransferase: ubiG1 (EZMO1_2737).
Step 6: 2-Polyprenyl-6-methoxyphenol <=> 2-Methoxy-6-all-trans-polyprenyl-1,4-benzoquinol. 2-Polyprenyl-6-methoxyphenol + Oxygen <=> 2-Methoxy-6-all-trans-polyprenyl-1,4-benzoquinol + H2O (R12658, EC 1.14.13.-). Catalysed by 2-octaprenyl-6-methoxyphenol hydroxylase: ubiH (EZMO1_4500).
Step 7: 2-Methoxy-6-all-trans-polyprenyl-1,4-benzoquinol <=> 5-Methoxy-2-methyl-3-(all-trans-polyprenyl)benzene-1,4-diol. S-Adenosyl-L-methionine + 2-Methoxy-6-all-trans-polyprenyl-1,4-benzoquinol <=> S-Adenosyl-L-homocysteine + 5-Methoxy-2-methyl-3-(all-trans-polyprenyl)benzene-1,4-diol (R09737, EC 2.1.1.201). Catalysed by demethylmenaquinone methyltransferase / 2-methoxy-6-polyprenyl-1,4-benzoquinol methylase: ubiE2.
Step 8: 5-Methoxy-2-methyl-3-(all-trans-polyprenyl)benzene-1,4-diol <=> 3-Demethylubiquinol. 5-Methoxy-2-methyl-3-(all-trans-polyprenyl)benzene-1,4-diol + Reduced acceptor + Oxygen <=> 3-Demethylubiquinol + Acceptor + H2O (R12067, EC 1.14.99.60). Catalysed by 3-demethoxyubiquinol 3-hydroxylase: ubiF (EZMO1_0110).
Step 9: 3-Demethylubiquinol <=> Ubiquinol. S-Adenosyl-L-methionine + 3-Demethylubiquinol <=> S-Adenosyl-L-homocysteine + Ubiquinol (R12657, EC 2.1.1.64). Catalysed by 2-polyprenyl-6-hydroxyphenyl methylase / 3-demethylubiquinone-9 3-methyltransferase: ubiG1.

[C5 isoprenoid biosynthesis, non-mevalonate pathway (module M00096, complete in this genome)]
Step 1: D-Glyceraldehyde 3-phosphate + Pyruvate <=> 1-Deoxy-D-xylulose 5-phosphate. Pyruvate + D-Glyceraldehyde 3-phosphate <=> 1-Deoxy-D-xylulose 5-phosphate + CO2 (R05636, EC 2.2.1.7). Catalysed by 1-deoxy-D-xylulose-5-phosphate synthase: dxs (EZMO1_4389).
Step 2: 1-Deoxy-D-xylulose 5-phosphate <=> 2-C-Methyl-D-erythritol 4-phosphate. 2-C-Methyl-D-erythritol 4-phosphate + NADP+ <=> 1-Deoxy-D-xylulose 5-phosphate + NADPH + H+ (R05688, EC 1.1.1.267). Catalysed by 1-deoxy-D-xylulose-5-phosphate reductoisomerase: dxr (EZMO1_2027).
Step 3: 2-C-Methyl-D-erythritol 4-phosphate <=> 4-(Cytidine 5'-diphospho)-2-C-methyl-D-erythritol. 2-C-Methyl-D-erythritol 4-phosphate + CTP <=> 4-(Cytidine 5'-diphospho)-2-C-methyl-D-erythritol + Diphosphate (R05633, EC 2.7.7.60). Catalysed by 2-C-methyl-D-erythritol 4-phosphate cytidylyltransferase: ispD (EZMO1_2048).
Step 4: 4-(Cytidine 5'-diphospho)-2-C-methyl-D-erythritol <=> 2-Phospho-4-(cytidine 5'-diphospho)-2-C-methyl-D-erythritol. 4-(Cytidine 5'-diphospho)-2-C-methyl-D-erythritol + ATP <=> 2-Phospho-4-(cytidine 5'-diphospho)-2-C-methyl-D-erythritol + ADP (R05634, EC 2.7.1.148). Catalysed by 4-diphosphocytidyl-2-C-methyl-D-erythritol kinase: ispE (EZMO1_3833).
Step 5: 2-Phospho-4-(cytidine 5'-diphospho)-2-C-methyl-D-erythritol <=> 2-C-Methyl-D-erythritol 2,4-cyclodiphosphate. 2-Phospho-4-(cytidine 5'-diphospho)-2-C-methyl-D-erythritol <=> 2-C-Methyl-D-erythritol 2,4-cyclodiphosphate + CMP (R05637, EC 4.6.1.12). Catalysed by 2-C-methyl-D-erythritol 2,4-cyclodiphosphate synthase: ispF (EZMO1_2049).
Step 6: 2-C-Methyl-D-erythritol 2,4-cyclodiphosphate <=> 1-Hydroxy-2-methyl-2-butenyl 4-diphosphate. 2-C-Methyl-D-erythritol 2,4-cyclodiphosphate + 2 Reduced ferredoxin <=> 1-Hydroxy-2-methyl-2-butenyl 4-diphosphate + H2O + 2 Oxidized ferredoxin (R08689, EC 1.17.7.1). Catalysed by (E)-4-hydroxy-3-methylbut-2-enyl-diphosphate synthase: ispG (EZMO1_4859). Alternatively: 1-Hydroxy-2-methyl-2-butenyl 4-diphosphate + H2O + Oxidized flavodoxin <=> 2-C-Methyl-D-erythritol 2,4-cyclodiphosphate + Reduced flavodoxin (R10859, EC 1.17.7.3). Catalysed by (E)-4-hydroxy-3-methylbut-2-enyl-diphosphate synthase: ispG.
Step 7: 1-Hydroxy-2-methyl-2-butenyl 4-diphosphate <=> Isopentenyl diphosphate. 1-Hydroxy-2-methyl-2-butenyl 4-diphosphate + 2 Reduced ferredoxin + 2 H+ <=> Isopentenyl diphosphate + 2 Oxidized ferredoxin + H2O (R05884, EC 1.17.7.4). Catalysed by 4-hydroxy-3-methylbut-2-en-1-yl diphosphate reductase: ispH (EZMO1_1534).
Step 8: Isopentenyl diphosphate <=> Dimethylallyl diphosphate (R01123, EC 5.3.3.2). Catalysed by isopentenyl-diphosphate Delta-isomerase: idi (EZMO1_3211).

[Deoxyribonucleotide biosynthesis, ADP/GDP/CDP/UDP => dATP/dGTP/dCTP/dUTP (module M00053, complete in this genome)]
Step 1: ADP <=> dADP. dADP + Thioredoxin disulfide + H2O <=> Thioredoxin + ADP (R02017, EC 1.17.4.1). Catalysed by ribonucleoside-diphosphate reductase alpha chain: rir1 (EZMO1_4051); ribonucleoside-diphosphate reductase beta chain: rir2 (EZMO1_4052).
Step 2: dADP <=> dATP. ATP + dADP <=> ADP + dATP (R01137, EC 2.7.4.6). Catalysed by nucleoside-diphosphate kinase: ndk (EZMO1_1893).
Step 3: New starting compound: GDP <=> dGDP. dGDP + Thioredoxin disulfide + H2O <=> GDP + Thioredoxin (R02019, EC 1.17.4.1). Catalysed by ribonucleoside-diphosphate reductase alpha chain: rir1; ribonucleoside-diphosphate reductase beta chain: rir2.
Step 4: dGDP <=> dGTP. ATP + dGDP <=> ADP + dGTP (R01857, EC 2.7.4.6). Catalysed by nucleoside-diphosphate kinase: ndk.
Step 5: New starting compound: CDP <=> dCDP. dCDP + Thioredoxin disulfide + H2O <=> Thioredoxin + CDP (R02024, EC 1.17.4.1). Catalysed by ribonucleoside-diphosphate reductase alpha chain: rir1; ribonucleoside-diphosphate reductase beta chain: rir2.
Step 6: dCDP <=> dCTP. ATP + dCDP <=> ADP + dCTP (R02326, EC 2.7.4.6). Catalysed by nucleoside-diphosphate kinase: ndk.
Step 7: New starting compound: UDP <=> dUDP. dUDP + Thioredoxin disulfide + H2O <=> Thioredoxin + UDP (R02018, EC 1.17.4.1). Catalysed by ribonucleoside-diphosphate reductase alpha chain: rir1; ribonucleoside-diphosphate reductase beta chain: rir2.
Step 8: dUDP <=> dUTP. ATP + dUDP <=> ADP + dUTP (R02331, EC 2.7.4.6). Catalysed by nucleoside-diphosphate kinase: ndk.

[Gluconeogenesis, oxaloacetate => fructose-6P (module M00003, complete in this genome)]
Step 1: Oxaloacetate <=> Phosphoenolpyruvate. ATP + Oxaloacetate <=> ADP + Phosphoenolpyruvate + CO2 (R00341, EC 4.1.1.49). Catalysed by phosphoenolpyruvate carboxykinase (ATP): pckA (EZMO1_0399).
Step 2: Phosphoenolpyruvate <=> 2-Phospho-D-glycerate. Reaction R00658 (eno1, eno2), as in step 9 of module M00001.
Step 3: 2-Phospho-D-glycerate <=> 3-Phospho-D-glycerate. Reaction R01518 (gpmI), as in step 8 of module M00001.
Step 4: 3-Phospho-D-glycerate <=> 3-Phospho-D-glyceroyl phosphate. Reaction R01512 (pgk), as in step 7 of module M00001.
Step 5: 3-Phospho-D-glyceroyl phosphate <=> D-Glyceraldehyde 3-phosphate. Reaction R01061 (g3p2, g3p3), as in step 6 of module M00001.
Step 6: D-Glyceraldehyde 3-phosphate <=> Glycerone phosphate. Reaction R01015 (tpi), as in step 5 of module M00001.
Step 7: Glycerone phosphate + D-Glyceraldehyde 3-phosphate <=> D-Fructose 1,6-bisphosphate. Reaction R01068 (fba3, fba1, fba2), as in step 4 of module M00001.
Step 8: D-Fructose 1,6-bisphosphate <=> D-Fructose 6-phosphate. D-Fructose 1,6-bisphosphate + H2O <=> D-Fructose 6-phosphate + Orthophosphate (R00762, EC 3.1.3.11). Catalysed by fructose-1,6-bisphosphatase II: glpX (EZMO1_4592).

[Siroheme biosynthesis, glutamyl-tRNA => siroheme (module M00846, complete in this genome)]
Step 1: L-Glutamyl-tRNA(Glu) <=> (S)-4-Amino-5-oxopentanoate. Reaction R04109 (hemA), as in step 2 of module M00121.
Step 2: (S)-4-Amino-5-oxopentanoate <=> 5-Aminolevulinate. Reaction R02272 (hemL), as in step 3 of module M00121.
Step 3: 5-Aminolevulinate <=> Porphobilinogen. Reaction R00036 (hemB), as in step 4 of module M00121.
Step 4: Porphobilinogen <=> Hydroxymethylbilane. Reaction R00084 (hemC), as in step 5 of module M00121.
Step 5: Hydroxymethylbilane <=> Uroporphyrinogen III. Reaction R03165 (hemD), as in step 6 of module M00121.
Step 6: Uroporphyrinogen III <=> Precorrin 2. 2 S-Adenosyl-L-methionine + Uroporphyrinogen III <=> 2 S-Adenosyl-L-homocysteine + Precorrin 2 (R03194, EC 2.1.1.107). Catalysed by uroporphyrin-III C-methyltransferase / precorrin-2 dehydrogenase / sirohydrochlorin ferrochelatase: cysG (EZMO1_2219); uroporphyrin-III C-methyltransferase: hemX (EZMO1_0429).
Step 7: Precorrin 2 <=> Sirohydrochlorin. Precorrin 2 + NAD+ <=> Sirohydrochlorin + NADH + H+ (R03947, EC 1.3.1.76). Catalysed by uroporphyrin-III C-methyltransferase / precorrin-2 dehydrogenase / sirohydrochlorin ferrochelatase: cysG.
Step 8: Sirohydrochlorin <=> Siroheme. Siroheme + 2 H+ <=> Fe2+ + Sirohydrochlorin (R02864, EC 4.99.1.4). Catalysed by uroporphyrin-III C-methyltransferase / precorrin-2 dehydrogenase / sirohydrochlorin ferrochelatase: cysG.

[Methylcitrate cycle (module M00982, complete in this genome)]
Step 1: Oxaloacetate + Propanoyl-CoA <=> 2-Methylcitrate. 2-Methylcitrate + CoA <=> Propanoyl-CoA + Oxaloacetate + H2O (R00931, EC 2.3.3.5). Catalysed by 2-methylcitrate synthase: prpC.
Step 2: 2-Methylcitrate <=> 2-Methyl-trans-aconitate. 2-Methylcitrate <=> 2-Methyl-trans-aconitate + H2O (R11263, EC 4.2.1.117). Catalysed by 2-methylcitrate dehydratase (2-methyl-trans-aconitate forming): acoN (EZMO1_2385).
Step 3: 2-Methyl-trans-aconitate <=> (Z)-But-2-ene-1,2,3-tricarboxylate (R11264, EC 5.3.3.-). Catalysed by 2-methylaconitate isomerase: prpF (EZMO1_2386).
Step 4: (Z)-But-2-ene-1,2,3-tricarboxylate <=> (2S,3R)-3-Hydroxybutane-1,2,3-tricarboxylate. (2S,3R)-3-Hydroxybutane-1,2,3-tricarboxylate <=> (Z)-But-2-ene-1,2,3-tricarboxylate + H2O (R04425, EC 4.2.1.99). Catalysed by aconitate hydratase 2 / 2-methylisocitrate dehydratase: acnB.
Step 5: (2S,3R)-3-Hydroxybutane-1,2,3-tricarboxylate <=> Succinate. (2S,3R)-3-Hydroxybutane-1,2,3-tricarboxylate <=> Pyruvate + Succinate (R00409, EC 4.1.3.30). Catalysed by isocitrate/methylisocitrate lyase: icl (EZMO1_3421).
Step 6: Succinate <=> Fumarate. Reaction R02164 (sdhA, sdhB, sdhC, sdhD, frdA, frdB, frdC, frdD), as in step 8 of module M00009.
Step 7: Fumarate <=> (S)-Malate. Reaction R01082 (fumA, fumC), as in step 9 of module M00009.
Step 8: (S)-Malate <=> Oxaloacetate. Reaction R00342 (mdh), as in step 10 of module M00009.

[Shikimate pathway, phosphoenolpyruvate + erythrose-4P => chorismate (module M00022, complete in this genome)]
Step 1: Phosphoenolpyruvate + D-Erythrose 4-phosphate <=> 2-Dehydro-3-deoxy-D-arabino-heptonate 7-phosphate. Phosphoenolpyruvate + D-Erythrose 4-phosphate + H2O <=> 2-Dehydro-3-deoxy-D-arabino-heptonate 7-phosphate + Orthophosphate (R01826, EC 2.5.1.54). Catalysed by 3-deoxy-7-phosphoheptulonate synthase: aroG (EZMO1_2376), aroF (EZMO1_3367).
Step 2: 2-Dehydro-3-deoxy-D-arabino-heptonate 7-phosphate <=> 3-Dehydroquinate. 2-Dehydro-3-deoxy-D-arabino-heptonate 7-phosphate <=> 3-Dehydroquinate + Orthophosphate (R03083, EC 4.2.3.4). Catalysed by 3-dehydroquinate synthase: aroB (EZMO1_3931).
Step 3: 3-Dehydroquinate <=> 3-Dehydroshikimate. 3-Dehydroquinate <=> 3-Dehydroshikimate + H2O (R03084, EC 4.2.1.10). Catalysed by 3-dehydroquinate dehydratase II: aroQ (EZMO1_3919).
Step 4: 3-Dehydroshikimate <=> Shikimate. Shikimate + NADP+ <=> 3-Dehydroshikimate + NADPH + H+ (R02413, EC 1.1.1.25). Catalysed by shikimate dehydrogenase: aroE (EZMO1_0033).
Step 5: Shikimate <=> Shikimate 3-phosphate. ATP + Shikimate <=> ADP + Shikimate 3-phosphate (R02412, EC 2.7.1.71). Catalysed by shikimate kinase: aroK (EZMO1_3932).
Step 6: Shikimate 3-phosphate <=> 5-O-(1-Carboxyvinyl)-3-phosphoshikimate. Phosphoenolpyruvate + Shikimate 3-phosphate <=> Orthophosphate + 5-O-(1-Carboxyvinyl)-3-phosphoshikimate (R03460, EC 2.5.1.19). Catalysed by cyclohexadieny/prephenate dehydrogenase / 3-phosphoshikimate 1-carboxyvinyltransferase: aroA (EZMO1_2732).
Step 7: 5-O-(1-Carboxyvinyl)-3-phosphoshikimate <=> Chorismate. 5-O-(1-Carboxyvinyl)-3-phosphoshikimate <=> Chorismate + Orthophosphate (R01714, EC 4.2.3.5). Catalysed by chorismate synthase: aroC (EZMO1_2826).

[Pyridoxal phosphate biosynthesis, erythrose-4P => pyridoxal-P (module M00124, complete in this genome)]
Step 1: D-Erythrose 4-phosphate <=> 4-Phospho-D-erythronate. D-Erythrose 4-phosphate + NAD+ + H2O <=> 4-Phospho-D-erythronate + NADH + H+ (R01825, EC 1.2.1.72). Catalysed by D-erythrose 4-phosphate dehydrogenase: epd (EZMO1_0369).
Step 2: 4-Phospho-D-erythronate <=> 2-Oxo-3-hydroxy-4-phosphobutanoate. 4-Phospho-D-erythronate + NAD+ <=> 2-Oxo-3-hydroxy-4-phosphobutanoate + NADH + H+ (R04210, EC 1.1.1.290). Catalysed by erythronate-4-phosphate dehydrogenase: pdxB (EZMO1_3291).
Step 3: 2-Oxo-3-hydroxy-4-phosphobutanoate <=> O-Phospho-4-hydroxy-L-threonine. O-Phospho-4-hydroxy-L-threonine + 2-Oxoglutarate <=> 2-Oxo-3-hydroxy-4-phosphobutanoate + L-Glutamate (R05085, EC 2.6.1.52). Catalysed by phosphoserine aminotransferase: serC (EZMO1_2735).
Step 4: O-Phospho-4-hydroxy-L-threonine <=> 2-Amino-3-oxo-4-phosphonooxybutyrate. O-Phospho-4-hydroxy-L-threonine + NAD+ <=> 2-Amino-3-oxo-4-phosphonooxybutyrate + NADH + H+ (R05681, EC 1.1.1.262). Catalysed by 4-hydroxythreonine-4-phosphate dehydrogenase: pdxA1 (EZMO1_3707).
Step 5: 2-Amino-3-oxo-4-phosphonooxybutyrate <=> 3-Amino-2-oxopropyl phosphate. 2-Amino-3-oxo-4-phosphonooxybutyrate <=> 3-Amino-2-oxopropyl phosphate + CO2 (R07406, EC 1.1.1.262). Catalysed by 4-hydroxythreonine-4-phosphate dehydrogenase: pdxA1.
Step 6: 3-Amino-2-oxopropyl phosphate <=> Pyridoxine phosphate. 3-Amino-2-oxopropyl phosphate + 1-Deoxy-D-xylulose 5-phosphate <=> Pyridoxine phosphate + Orthophosphate + 2 H2O (R05838, EC 2.6.99.2). Catalysed by pyridoxine 5-phosphate synthase: pdxJ (EZMO1_2905).
Step 7: Pyridoxine phosphate <=> Pyridoxal phosphate. Pyridoxine phosphate + Oxygen <=> Hydrogen peroxide + Pyridoxal phosphate (R00278, EC 1.4.3.5). Catalysed by pyridoxamine 5'-phosphate oxidase: pdxH (EZMO1_2339).

[UDP-MurNAc biosynthesis, Fru-6P => UDP-MurNAc (module M00995, complete in this genome)]
Step 1: D-Fructose 6-phosphate <=> D-Glucosamine 6-phosphate. L-Glutamine + D-Fructose 6-phosphate <=> L-Glutamate + D-Glucosamine 6-phosphate (R00768, EC 2.6.1.16). Catalysed by glutamine---fructose-6-phosphate transaminase (isomerizing): glmS (EZMO1_0291).
Step 2: D-Glucosamine 6-phosphate <=> alpha-D-Glucosamine 1-phosphate. alpha-D-Glucosamine 1-phosphate <=> D-Glucosamine 6-phosphate (R02060, EC 5.4.2.10). Catalysed by phosphoglucosamine mutase: glmM (EZMO1_4279).
Step 3: alpha-D-Glucosamine 1-phosphate <=> N-Acetyl-alpha-D-glucosamine 1-phosphate. Acetyl-CoA + alpha-D-Glucosamine 1-phosphate <=> CoA + N-Acetyl-alpha-D-glucosamine 1-phosphate (R05332, EC 2.3.1.157). Catalysed by bifunctional UDP-N-acetylglucosamine pyrophosphorylase / glucosamine-1-phosphate N-acetyltransferase: glmU (EZMO1_0292).
Step 4: N-Acetyl-alpha-D-glucosamine 1-phosphate <=> UDP-N-acetyl-alpha-D-glucosamine. UTP + N-Acetyl-alpha-D-glucosamine 1-phosphate <=> Diphosphate + UDP-N-acetyl-alpha-D-glucosamine (R00416, EC 2.7.7.23). Catalysed by bifunctional UDP-N-acetylglucosamine pyrophosphorylase / glucosamine-1-phosphate N-acetyltransferase: glmU.
Step 5: UDP-N-acetyl-alpha-D-glucosamine <=> UDP-N-acetyl-3-(1-carboxyvinyl)-D-glucosamine. Phosphoenolpyruvate + UDP-N-acetyl-alpha-D-glucosamine <=> UDP-N-acetyl-3-(1-carboxyvinyl)-D-glucosamine + Orthophosphate (R00660, EC 2.5.1.7). Catalysed by UDP-N-acetylglucosamine 1-carboxyvinyltransferase: murA (EZMO1_4106).
Step 6: UDP-N-acetyl-3-(1-carboxyvinyl)-D-glucosamine <=> UDP-N-acetylmuramate. UDP-N-acetylmuramate + NAD+ <=> UDP-N-acetyl-3-(1-carboxyvinyl)-D-glucosamine + NADH + H+ (R03191, EC 1.3.1.98). Catalysed by UDP-N-acetylmuramate dehydrogenase: murB (EZMO1_2991). Alternatively: UDP-N-acetylmuramate + NADP+ <=> UDP-N-acetyl-3-(1-carboxyvinyl)-D-glucosamine + NADPH + H+ (R03192, EC 1.3.1.98). Catalysed by UDP-N-acetylmuramate dehydrogenase: murB.

[Tryptophan biosynthesis, chorismate => tryptophan (module M00023, complete in this genome)]
Step 1: Chorismate <=> Anthranilate. Chorismate + Ammonia <=> Anthranilate + Pyruvate + H2O (R00985, EC 4.1.3.27). Catalysed by anthranilate synthase component I: trpE (EZMO1_3682); anthranilate synthase component II: trpG (EZMO1_3683). Alternatively: Chorismate + L-Glutamine <=> Anthranilate + Pyruvate + L-Glutamate (R00986, EC 4.1.3.27). Catalysed by anthranilate synthase component I: trpE; anthranilate synthase component II: trpG.
Step 2: Anthranilate <=> N-(5-Phospho-D-ribosyl)anthranilate. N-(5-Phospho-D-ribosyl)anthranilate + Diphosphate <=> Anthranilate + 5-Phospho-alpha-D-ribose 1-diphosphate (R01073, EC 2.4.2.18). Catalysed by anthranilate phosphoribosyltransferase: trpD (EZMO1_3684).
Step 3: N-(5-Phospho-D-ribosyl)anthranilate <=> 1-(2-Carboxyphenylamino)-1-deoxy-D-ribulose 5-phosphate (R03509, EC 5.3.1.24). Catalysed by phosphoribosylanthranilate isomerase: trpF (EZMO1_2802).
Step 4: 1-(2-Carboxyphenylamino)-1-deoxy-D-ribulose 5-phosphate <=> Indoleglycerol phosphate. 1-(2-Carboxyphenylamino)-1-deoxy-D-ribulose 5-phosphate <=> Indoleglycerol phosphate + CO2 + H2O (R03508, EC 4.1.1.48). Catalysed by indole-3-glycerol phosphate synthase: trpC (EZMO1_3685).
Step 5: Indoleglycerol phosphate <=> L-Tryptophan. L-Serine + Indoleglycerol phosphate <=> L-Tryptophan + D-Glyceraldehyde 3-phosphate + H2O (R02722, EC 4.2.1.20). Catalysed by tryptophan synthase alpha chain: trpA (EZMO1_2800); tryptophan synthase beta chain: trpB2 (EZMO1_0637), trpB (EZMO1_2801).

[Ornithine biosynthesis, glutamate => ornithine (module M00028, complete in this genome)]
Step 1: L-Glutamate <=> N-Acetyl-L-glutamate. Acetyl-CoA + L-Glutamate <=> CoA + N-Acetyl-L-glutamate (R00259, EC 2.3.1.1). Catalysed by glutamate N-acetyltransferase / amino-acid N-acetyltransferase: argJ (EZMO1_3157); amino-acid N-acetyltransferase: argAB (EZMO1_4538).
Step 2: N-Acetyl-L-glutamate <=> N-Acetyl-L-glutamate 5-phosphate. ATP + N-Acetyl-L-glutamate <=> ADP + N-Acetyl-L-glutamate 5-phosphate (R02649, EC 2.7.2.8). Catalysed by acetylglutamate kinase: argB (EZMO1_0149).
Step 3: N-Acetyl-L-glutamate 5-phosphate <=> N-Acetyl-L-glutamate 5-semialdehyde. N-Acetyl-L-glutamate 5-semialdehyde + Orthophosphate + NADP+ <=> N-Acetyl-L-glutamate 5-phosphate + NADPH + H+ (R03443, EC 1.2.1.38). Catalysed by N-acetyl-gamma-glutamyl-phosphate reductase: argC (EZMO1_1064).
Step 4: N-Acetyl-L-glutamate 5-semialdehyde <=> N-Acetylornithine. N-Acetylornithine + 2-Oxoglutarate <=> N-Acetyl-L-glutamate 5-semialdehyde + L-Glutamate (R02283, EC 2.6.1.11). Catalysed by acetylornithine/N-succinyldiaminopimelate aminotransferase: argD.
Step 5: N-Acetylornithine <=> L-Ornithine. N-Acetylornithine + H2O <=> Acetate + L-Ornithine (R00669, EC 3.5.1.16). Catalysed by acetylornithine deacetylase: argE (EZMO1_4537). Alternatively: N-Acetylornithine + L-Glutamate <=> L-Ornithine + N-Acetyl-L-glutamate (R02282, EC 2.3.1.35). Catalysed by glutamate N-acetyltransferase / amino-acid N-acetyltransferase: argJ.

[De novo pyrimidine biosynthesis, glutamine (+ PRPP) => UMP (module M00051, complete in this genome)]
Step 1: L-Glutamine <=> Carbamoyl phosphate. 2 ATP + L-Glutamine + HCO3- + H2O <=> 2 ADP + Orthophosphate + L-Glutamate + Carbamoyl phosphate (R00575, EC 6.3.5.5). Catalysed by carbamoyl-phosphate synthase large subunit: carB (EZMO1_4291); carbamoyl-phosphate synthase small subunit: carA (EZMO1_4292).
Step 2: Carbamoyl phosphate <=> N-Carbamoyl-L-aspartate. Carbamoyl phosphate + L-Aspartate <=> Orthophosphate + N-Carbamoyl-L-aspartate (R01397, EC 2.1.3.2). Catalysed by aspartate carbamoyltransferase catalytic subunit: pyrB (EZMO1_4057); aspartate carbamoyltransferase regulatory subunit: pyrI (EZMO1_4058).
Step 3: N-Carbamoyl-L-aspartate <=> (S)-Dihydroorotate. (S)-Dihydroorotate + H2O <=> N-Carbamoyl-L-aspartate (R01993, EC 3.5.2.3). Catalysed by dihydroorotase: EZMO1_3484.
Step 4: (S)-Dihydroorotate <=> Orotate. (S)-Dihydroorotate + Quinone <=> Orotate + Hydroquinone (R01868, EC 1.3.5.2). Catalysed by dihydroorotate dehydrogenase: pyrD (EZMO1_3008).
Step 5: Orotate + 5-Phospho-alpha-D-ribose 1-diphosphate <=> Orotidine 5'-phosphate. Orotidine 5'-phosphate + Diphosphate <=> Orotate + 5-Phospho-alpha-D-ribose 1-diphosphate (R01870, EC 2.4.2.10). Catalysed by orotate phosphoribosyltransferase: pyrE (EZMO1_0152).
Step 6: Orotidine 5'-phosphate <=> UMP. Orotidine 5'-phosphate <=> UMP + CO2 (R00965, EC 4.1.1.23). Catalysed by orotidine-5'-phosphate decarboxylase: pyrF (EZMO1_0191).

[Glyoxylate cycle (module M00012, complete in this genome)]
Step 1: Acetyl-CoA + Oxaloacetate <=> Citrate. Reaction R00351 (cisY, prpC), as in step 1 of module M00009.
Step 2: Citrate <=> cis-Aconitate. Reaction R01325 (acnB), as in step 2 of module M00009.
Step 3: cis-Aconitate <=> Isocitrate. Reaction R01900 (acnB), as in step 2 of module M00009.
Step 4: Isocitrate <=> Glyoxylate. Isocitrate <=> Succinate + Glyoxylate (R00479, EC 4.1.3.1). Catalysed by isocitrate/methylisocitrate lyase: icl.
Step 5: Acetyl-CoA + Glyoxylate <=> (S)-Malate. (S)-Malate + CoA <=> Acetyl-CoA + H2O + Glyoxylate (R00472, EC 2.3.3.9). Catalysed by malate synthase: masZ (EZMO1_3418).
Step 6: (S)-Malate <=> Oxaloacetate. Reaction R00342 (mdh), as in step 10 of module M00009.

[Threonine biosynthesis, aspartate => homoserine => threonine (module M00018, complete in this genome)]
Step 1: L-Aspartate <=> 4-Phospho-L-aspartate. Reaction R00480 (lysC), as in step 1 of module M00016.
Step 2: 4-Phospho-L-aspartate <=> L-Aspartate 4-semialdehyde. Reaction R02291 (asd1, asd2), as in step 2 of module M00016.
Step 3: L-Aspartate 4-semialdehyde <=> L-Homoserine. L-Homoserine + NAD+ <=> L-Aspartate 4-semialdehyde + NADH + H+ (R01773, EC 1.1.1.3). Catalysed by homoserine dehydrogenase: dhoM (EZMO1_1942). Alternatively: L-Homoserine + NADP+ <=> L-Aspartate 4-semialdehyde + NADPH + H+ (R01775, EC 1.1.1.3). Catalysed by homoserine dehydrogenase: dhoM.
Step 4: L-Homoserine <=> O-Phospho-L-homoserine. ATP + L-Homoserine <=> ADP + O-Phospho-L-homoserine (R01771, EC 2.7.1.39). Catalysed by phosphoserine / homoserine phosphotransferase: thrH (EZMO1_2380); homoserine kinase type II: thrB2 (EZMO1_0075).
Step 5: O-Phospho-L-homoserine <=> L-Threonine. O-Phospho-L-homoserine + H2O <=> L-Threonine + Orthophosphate (R01466, EC 4.2.3.1). Catalysed by threonine synthase: thrC (EZMO1_1941).

[Pyrimidine deoxyribonucleotide biosynthesis, UDP => dTTP (module M00938, complete in this genome)]
Step 1: UDP <=> dUDP. Reaction R02018 (rir1, rir2), as in step 7 of module M00053.
Step 2: dUDP <=> dUTP. Reaction R02331 (ndk), as in step 8 of module M00053.
Step 3: dUTP <=> dUMP. dUTP + H2O <=> dUMP + Diphosphate (R02100, EC 3.6.1.23). Catalysed by dUTP diphosphatase: dut (EZMO1_0148).
Step 4: dUMP <=> dTMP. dUMP + 5,10-Methylenetetrahydrofolate <=> Dihydrofolate + dTMP (R02101, EC 2.1.1.45). Catalysed by thymidylate synthase: tysY (EZMO1_1156).
Step 5: dTMP <=> dTDP. ATP + dTMP <=> ADP + dTDP (R02094, EC 2.7.4.9). Catalysed by dTMP kinase: tmk2 (EZMO1_2975).
Step 6: dTDP <=> dTTP. ATP + dTDP <=> ADP + dTTP (R02093, EC 2.7.4.6). Catalysed by nucleoside-diphosphate kinase: ndk.

[Guanine ribonucleotide biosynthesis, IMP => GDP,GTP (module M00050, complete in this genome)]
Step 1: IMP <=> Xanthosine 5'-phosphate. IMP + NAD+ + H2O <=> Xanthosine 5'-phosphate + NADH + H+ (R01130, EC 1.1.1.205). Catalysed by IMP dehydrogenase: guaB (EZMO1_1904).
Step 2: Xanthosine 5'-phosphate <=> GMP. ATP + Xanthosine 5'-phosphate + Ammonia <=> AMP + Diphosphate + GMP (R01230, EC 6.3.5.2). Catalysed by GMP synthase (glutamine-hydrolysing): guaA (EZMO1_1905), EZMO1_3182. Alternatively: ATP + Xanthosine 5'-phosphate + L-Glutamine + H2O <=> AMP + Diphosphate + GMP + L-Glutamate (R01231, EC 6.3.5.2). Catalysed by GMP synthase (glutamine-hydrolysing): guaA, EZMO1_3182.
Step 3: GMP <=> GDP. ATP + GMP <=> ADP + GDP (R00332, EC 2.7.4.8). Catalysed by guanylate kinase: kguA (EZMO1_0157).
Step 4: GDP <=> GTP. ATP + GDP <=> ADP + GTP (R00330, EC 2.7.4.6). Catalysed by nucleoside-diphosphate kinase: ndk.

[Pyrimidine ribonucleotide biosynthesis, UMP => UDP/UTP,CDP/CTP (module M00052, complete in this genome)]
Step 1: UMP <=> UDP. ATP + UMP <=> ADP + UDP (R00158, EC 2.7.4.22). Catalysed by uridylate kinase: pyrH (EZMO1_2023).
Step 2: UDP <=> UTP. ATP + UDP <=> ADP + UTP (R00156, EC 2.7.4.6). Catalysed by nucleoside-diphosphate kinase: ndk.
